Cardiolipin Biosynthesis CL(18:0/14:0/18:0/16:1(9Z)) (SMP0211870)

Organism: Homo sapiens
Category: Metabolite Pathway / Metabolic

Description
Cardiolipin (CL) is an important component of the inner mitochondrial membrane where it constitutes about 20% of the total lipid composition. It is essential for the optimal function of numerous enzymes that are involved in mitochondrial energy metabolism (Wikipedia). Cardiolipin biosynthesis occurs mainly in the mitochondria, but there also exists an alternative synthesis route for CDP-diacylglycerol that takes place in the endoplasmic reticulum. This second route may supplement this pathway. All membrane-localized enzymes are coloured dark green in the image. First, dihydroxyacetone phosphate (or glycerone phosphate) from glycolysis is used by the cytosolic enzyme glycerol-3-phosphate dehydrogenase [NAD(+)] to synthesize sn-glycerol 3-phosphate. Second, the mitochondrial outer membrane enzyme glycerol-3-phosphate acyltransferase esterifies an acyl-group to the sn-1 position of sn-glycerol 3-phosphate to form 1-acyl-sn-glycerol 3-phosphate (lysophosphatidic acid or LPA). Third, the enzyme 1-acyl-sn-glycerol-3-phosphate acyltransferase converts LPA into phosphatidic acid (PA or 1,2-diacyl-sn-glycerol 3-phosphate) by esterifying an acyl-group to the sn-2 position of the glycerol backbone. PA is then transferred to the inner mitochondrial membrane to continue cardiolipin synthesis. Fourth, magnesium-dependent phosphatidate cytidylyltransferase catalyzes the conversion of PA into CDP-diacylglycerol. Fifth, CDP-diacylglycerol--glycerol-3-phosphate 3-phosphatidyltransferase synthesizes phosphatidylglycerophosphate (PGP). Sixth, phosphatidylglycerophosphatase and protein-tyrosine phosphatase dephosphorylates PGP to form phosphatidylglycerol (PG). Last, cardiolipin synthase catalyzes the synthesis of cardiolipin by transferring a phosphatidyl group from a second CDP-diacylglycerol to PG. It requires a divalent metal cation cofactor.

Proteins
Glycerol-3-phosphate dehydrogenase [NAD(+)], cytoplasmic (GPD1, P21695); 1-Acyl-sn-glycerol-3-phosphate acyltransferase epsilon (AGPAT5, Q9NUQ2); Phosphatidate cytidylyltransferase 2 (CDS2, O95674); CDP-diacylglycerol--glycerol-3-phosphate 3-phosphatidyltransferase, mitochondrial (PGS1, Q32NB8); Phosphatidylglycerophosphatase and protein-tyrosine phosphatase 1 (PTPMT1, Q8WUK0); Cardiolipin synthase (CRLS1, Q9UJA2); Glycerol-3-phosphate acyltransferase

Genes in the diagram
GPAM

Metabolites
CDP-DG(18:0/14:0); CDP-DG(18:0/16:1(9Z)); Coenzyme A; Cytidine monophosphate; Cytidine triphosphate; Dihydroxyacetone phosphate; Glycerol 3-phosphate; Heptadecanoyl-CoA; Hydrogen Ion; LysoPA(18:0/0:0); NAD; NADH; PA(18:0/14:0); PG(16:0/16:0); PGP(18:0/14:0); Phosphate; Pyrophosphate; Tetradecanoyl-CoA ; Water

Reactions among these elements
1. Dihydroxyacetone phosphate + NADH => Glycerol 3-phosphate + NAD; catalyst: Glycerol-3-phosphate dehydrogenase [NAD(+)], cytoplasmic (GPD1)

References
PMID 16678169, PMID 21173190, PMID 22409430, PMID 16460752, PMID 24549054, PMID 7772607, PMID 14702039, PMID 17974005